beta-Alanine metabolism in Neisseria meningitidis serogroup C (strain 8013)
Subsystem of Path2Models BMID000000142762, a genome-scale metabolic model of Neisseria meningitidis serogroup C (strain 8013). It holds 3 reactions and 3 genes.
The model assigns no subsystems; reactions are grouped by the KEGG pathway of their KEGG reaction, so a group may be only a fragment of its pathway. Arrows are two-way because the pipeline did not curate directions.

1. S-adenosylmethioninamine:spermidine 3-aminopropyltransferase, EC 2.5.1.16, 2.5.1.22
   H(+) + 5'-S-methyl-5'-thioadenosine + spermine(4+) ⇌ spermidine(3+) + S-adenosylmethioninaminium  (intracellular)
   Genes: NMV_1532
   KEGG R02869

2. (R)-Pantoate:beta-alanine ligase (AMP-forming), EC 6.3.2.1
   H(+) + diphosphate(3-) + AMP + (R)-pantothenate ⇌ beta-alanine zwitterion + ATP + (R)-pantoate  (intracellular)
   Genes: NMV_1530
   KEGG R02473

3. L-aspartate 1-carboxy-lyase (beta-alanine-forming), EC 4.1.1.11, 4.1.1.15
   H(+) + L-aspartate(1-) ⇌ CO(2) + beta-alanine zwitterion  (intracellular)
   Genes: NMV_1114
   KEGG R00489